Cardiolipin Biosynthesis CL(18:1(9Z)/18:4(6Z,9Z,12Z,15Z)/22:6(4Z,7Z,10Z,13Z,16Z,19Z)/18:1(9Z)) (SMP0292572, PW298197)

Organism: Mus musculus
Category: Metabolite Pathway / Metabolic
Propagated by homology from PW216824

Description
Cardiolipin (CL) is an important component of the inner mitochondrial membrane where it constitutes about 20% of the total lipid composition. It is essential for the optimal function of numerous enzymes that are involved in mitochondrial energy metabolism (Wikipedia). Cardiolipin biosynthesis occurs mainly in the mitochondria, but there also exists an alternative synthesis route for CDP-diacylglycerol that takes place in the endoplasmic reticulum. This second route may supplement this pathway. All membrane-localized enzymes are coloured dark green in the image. First, dihydroxyacetone phosphate (or glycerone phosphate) from glycolysis is used by the cytosolic enzyme glycerol-3-phosphate dehydrogenase [NAD(+)] to synthesize sn-glycerol 3-phosphate. Second, the mitochondrial outer membrane enzyme glycerol-3-phosphate acyltransferase esterifies an acyl-group to the sn-1 position of sn-glycerol 3-phosphate to form 1-acyl-sn-glycerol 3-phosphate (lysophosphatidic acid or LPA). Third, the enzyme 1-acyl-sn-glycerol-3-phosphate acyltransferase converts LPA into phosphatidic acid (PA or 1,2-diacyl-sn-glycerol 3-phosphate) by esterifying an acyl-group to the sn-2 position of the glycerol backbone. PA is then transferred to the inner mitochondrial membrane to continue cardiolipin synthesis. Fourth, magnesium-dependent phosphatidate cytidylyltransferase catalyzes the conversion of PA into CDP-diacylglycerol. Fifth, CDP-diacylglycerol--glycerol-3-phosphate 3-phosphatidyltransferase synthesizes phosphatidylglycerophosphate (PGP). Sixth, phosphatidylglycerophosphatase and protein-tyrosine phosphatase dephosphorylates PGP to form phosphatidylglycerol (PG). Last, cardiolipin synthase catalyzes the synthesis of cardiolipin by transferring a phosphatidyl group from a second CDP-diacylglycerol to PG. It requires a divalent metal cation cofactor.

Reactions among these elements
1. Dihydroxyacetone phosphate + NADH => Glycerol 3-phosphate + NAD; catalyst: Glycerol-3-phosphate dehydrogenase [NAD(+)], cytoplasmic (Gpd1)
2. Oleoyl-CoA + Glycerol 3-phosphate => Coenzyme A + LysoPA(18:1(9Z)/0:0); catalyst: Glycerol-3-phosphate acyltransferase (Gpam), glycerol-3-phosphate acyltransferase
3. LysoPA(18:1(9Z)/0:0) + Stearidonoyl-CoA => Coenzyme A + PA(18:1(9Z)/18:4(6Z,9Z,12Z,15Z)); catalyst: 1-Acyl-sn-glycerol-3-phosphate acyltransferase epsilon

Proteins
Glycerol-3-phosphate dehydrogenase [NAD(+)], cytoplasmic (Gpd1, P13707); Glycerol-3-phosphate dehydrogenase [NAD(+)], cytoplasmic (Gpd1, Q5DTS5); 1-Acyl-sn-glycerol-3-phosphate acyltransferase epsilon (Agpat5, Q9D1E8); 1-acyl-sn-glycerol-3-phosphate acyltransferase epsilon (Agpat5, Q8CGN6); Phosphatidate cytidylyltransferase 2 (Cds2, Q99L43); Phosphatidate cytidylyltransferase 2 (Cds2, Q6NSU1); CDP-diacylglycerol--glycerol-3-phosphate 3-phosphatidyltransferase, mitochondrial (Pgs1, Q8BHF7); CDP-diacylglycerol--glycerol-3-phosphate 3-phosphatidyltransferase, mitochondrial (Pgs1, Q8R4R7); Phosphatidylglycerophosphatase and protein-tyrosine phosphatase 1 (Ptpmt1, Q66GT5); Phosphatidylglycerophosphatase and protein-tyrosine phosphatase 1 (Ptpmt1, Q9D622); Glycerol-3-phosphate acyltransferase; Cardiolipin synthase

Genes in the diagram
Gpam, Crls1

Metabolites
CDP-DG(22:6(4Z,7Z,10Z,13Z,16Z,19Z)/18:1(9Z)); Coenzyme A; Cytidine monophosphate; Cytidine triphosphate; Dihydroxyacetone phosphate; Glycerol 3-phosphate; Hydrogen Ion; LysoPA(18:1(9Z)/0:0); NAD; NADH; Oleoyl-CoA; PA(18:1(9Z)/18:4(6Z,9Z,12Z,15Z)); PG(16:0/16:0); Phosphate; Pyrophosphate; Stearidonoyl-CoA; Water

References
PMID 3027100, PMID 3755721, PMID 3015943, PMID 1721057, PMID 16682971, PMID 16141072